Phosphatidylcholine Biosynthesis PC(22:2(13Z,16Z)/24:1(15Z)) (SMP0070395, PW071411)

Organism: Mus musculus
Category: Metabolite Pathway / Metabolic
Propagated by homology from PW015752

Description
Phosphatidylcholines (PC) are a class of phospholipids that incorporate a phosphocholine headgroup into a diacylglycerol backbone. They are the most abundant phospholipid in eukaryotic cell membranes and has both structural and signalling roles. In eukaryotes, there exist two phosphatidylcholine biosynthesis pathways: the Kennedy pathway and the methylation pathway. The Kennedy pathway begins with the direct phosphorylation of free choline into phosphocholine followed by conversion into CDP-choline and subsequently phosphatidylcholine. It is the major synthesis route in animals. The methylation pathway involves the 3 successive methylations of phosphatidylethanolamine to form phosphatidylcholine. The first reaction of the Kennedy pathway involves the cytosol-localized enzyme choline/ethanolamine kinase catalyzing the conversion of choline into phosphocholine. Second, choline-phosphate cytidylyltransferase, localized to the endoplasmic reticulum membrane, catalyzes the conversion of phosphocholine to CDP-choline. Last, choline/ethanolaminephosphotransferase catalyzes phosphatidylcholine biosynthesis from CDP-choline. It requires either magnesium or manganese ions as cofactors. A parallel Kennedy pathway forms phosphatidylethanolamine from ethanolamine - the only difference being a different enzyme, ethanolamine-phosphate cytidylyltransferase, catalyzing the second step. Phosphatidylethanolamine is also synthesized from phosphatidylserine in the mitochondrial membrane by phosphatidylserine decarboxylase. Phosphatidylethanolamine funnels into the methylation pathway in which phosphatidylethanolamine N-methyltransferase (PEMT) then catalyzes three sequential N-methylation steps to convert phosphatidylethanolamine to phosphatidylcholine. PEMT uses S-adenosyl-L-methionine as a methyl donor.

Steps
1. PS(22:2(13Z,16Z)/24:1(15Z)) => PE(22:2(13Z,16Z)/24:1(15Z)) + Carbon dioxide; catalysed by Phosphatidylserine decarboxylase proenzyme, mitochondrial (Pisd)
2. Transport: PE(22:2(13Z,16Z)/24:1(15Z)) [Endoplasmic Reticulum Membrane] => PE(22:2(13Z,16Z)/24:1(15Z)) [Mitochondrial membrane]
3. Transport: PE(22:2(13Z,16Z)/24:1(15Z)) [Mitochondrial Inner Membrane] => PE(22:2(13Z,16Z)/24:1(15Z)) [Mitochondrial membrane]
4. PE(22:2(13Z,16Z)/24:1(15Z)) + S-Adenosylmethionine => S-Adenosylhomocysteine + PE-NMe(22:2(13Z,16Z)/24:1(15Z)); catalysed by Phosphatidylethanolamine N-methyltransferase (Pemt)
5. PE-NMe(22:2(13Z,16Z)/24:1(15Z)) + S-Adenosylmethionine => S-Adenosylhomocysteine + PE-NMe2(22:2(13Z,16Z)/24:1(15Z)); catalysed by Phosphatidylethanolamine N-methyltransferase (Pemt); EC 2.1.1.71
6. PE-NMe2(22:2(13Z,16Z)/24:1(15Z)) + S-Adenosylmethionine => S-Adenosylhomocysteine + PC(22:2(13Z,16Z)/24:1(15Z)); catalysed by Phosphatidylethanolamine N-methyltransferase (Pemt); EC 2.1.1.71
7. Transport: PC(22:2(13Z,16Z)/24:1(15Z)) [Endoplasmic Reticulum Membrane] => PC(22:2(13Z,16Z)/24:1(15Z)) [Mitochondrial membrane]
8. Ethanolamine + Adenosine triphosphate => Adenosine diphosphate + Hydrogen Ion + O-Phosphoethanolamine; catalysed by Choline kinase alpha (Chka); EC 2.7.1.82
9. Cytidine triphosphate + O-Phosphoethanolamine => CDP-Ethanolamine + Pyrophosphate; catalysed by Ethanolamine-phosphate cytidylyltransferase (Pcyt2); EC 2.7.7.14
10. CDP-Ethanolamine + DG(22:2(13Z,16Z)/24:1(15Z)/0:0) => Cytidine monophosphate + PE(22:2(13Z,16Z)/24:1(15Z)); catalysed by Choline/ethanolaminephosphotransferase 1 (Cept1)
11. Choline + Adenosine triphosphate => Adenosine diphosphate + Phosphorylcholine; catalysed by Choline kinase alpha (Chka)
12. Cytidine triphosphate + Phosphorylcholine => CDP-Choline + Pyrophosphate; catalysed by Choline-phosphate cytidylyltransferase A (Pcyt1a); EC 2.7.7.15
13. DG(22:2(13Z,16Z)/24:1(15Z)/0:0) + CDP-Choline => Cytidine monophosphate + PC(22:2(13Z,16Z)/24:1(15Z)) + Hydrogen Ion; catalysed by Choline/ethanolaminephosphotransferase 1 (Cept1)

Proteins
Choline-phosphate cytidylyltransferase A (Pcyt1a, P49586); Ethanolamine-phosphate cytidylyltransferase (Pcyt2, Q922E4); Choline kinase alpha (Chka, O54804); Choline/ethanolaminephosphotransferase 1 (Cept1, Q8BGS7); Phosphatidylethanolamine N-methyltransferase (Pemt, Q61907); Phosphatidylserine decarboxylase proenzyme, mitochondrial (Pisd, Q8BSF4)

Metabolites
Adenosine diphosphate; Adenosine triphosphate; CDP-Choline; CDP-Ethanolamine; Carbon dioxide; Choline; Cytidine monophosphate; Cytidine triphosphate; DG(22:2(13Z,16Z)/24:1(15Z)/0:0); Ethanolamine; Hydrogen Ion; O-Phosphoethanolamine; PC(22:2(13Z,16Z)/24:1(15Z)); PE(22:2(13Z,16Z)/24:1(15Z)); PE-NMe(22:2(13Z,16Z)/24:1(15Z)); PE-NMe2(22:2(13Z,16Z)/24:1(15Z)); PS(22:2(13Z,16Z)/24:1(15Z)); Phosphorylcholine; Pyrophosphate; S-Adenosylhomocysteine; S-Adenosylmethionine

References
PMID 15489334, PMID 21183079, PMID 19468303, PMID 15161093, PMID 12693553